De Novo Triacylglycerol Biosynthesis TG(10:0/i-16:0/i-12:0) (SMP0032195, PW033094)

Organism: Homo sapiens
Category: Metabolite Pathway / Metabolic

Summary:
A triglyceride (TG, triacylglycerol, TAG, or triacylglyceride) is an ester derived from glycerol and three fatty acids. Triglycerides are the main constituents of body fat in humans and other animals, as well as vegetable fat. They are also present in the blood to enable the bidirectional transference of adipose fat and blood glucose from the liver, and are a major component of human skin oils. (Wikipedia) De novo biosynthesis of triglycerides is also known as the phosphatidic acid pathway, and it is mainly associated with the liver and adipose tissue. All membrane-localized enzymes are coloured dark green in the image. First, dihydroxyacetone phosphate (or glycerone phosphate) from glycolysis is used by the cytosolic enzyme glycerol-3-phosphate dehydrogenase [NAD(+)] to synthesize sn-glycerol 3-phosphate. Second, the mitochondrial outer membrane enzyme glycerol-3-phosphate acyltransferase esterifies an acyl-group to the sn-1 position of sn-glycerol 3-phosphate to form 1-acyl-sn-glycerol 3-phosphate (lysophosphatidic acid or LPA). The next three steps are localized to the endoplasmic reticulum membrane. The enzyme 1-acyl-sn-glycerol-3-phosphate acyltransferase converts LPA into phosphatidic acid (1,2-diacyl-sn-glycerol 3-phosphate) by esterifying an acyl-group to the sn-2 position of the glycerol backbone. Next, magnesium-dependent phosphatidate phosphatase catalyzes the conversion of phosphatidic acid into diacylglycerol. Last, the enzyme diacylglycerol O-acyltransferase synthesizes triacylglycerol from diacylglycerol and a fatty acyl-CoA.

Steps:
1. NADH + Dihydroxyacetone phosphate + Hydrogen Ion => NAD + Glycerol 3-phosphate; enzyme: Glycerol-3-phosphate dehydrogenase [NAD(+)], cytoplasmic (GPD1)
2. Decanoyl-CoA + Glycerol 3-phosphate => Coenzyme A + LPA(10:0/0:0); enzyme: Glycerol-3-phosphate acyltransferase 1, mitochondrial (GPAM)
3. Isohexadecanoyl-CoA + LPA(10:0/0:0) => Coenzyme A + PA(10:0/i-16:0); enzyme: 1-acyl-sn-glycerol-3-phosphate acyltransferase alpha (AGPAT1)
4. Water + PA(10:0/i-16:0) => DG(10:0/i-16:0/0:0) + Phosphate; enzyme: Phosphatidate phosphatase LPIN1 (LPIN1)
5. DG(10:0/i-16:0/0:0) + Isododecanoyl-CoA => Coenzyme A + TG(10:0/i-16:0/i-12:0); enzyme: Diacylglycerol O-acyltransferase 1 (DGAT1)

Linked pathways:
Glycolysis via Dihydroxyacetone phosphate

Proteins:
Glycerol-3-phosphate acyltransferase 1, mitochondrial (GPAM, Q9HCL2); Glycerol-3-phosphate dehydrogenase [NAD(+)], cytoplasmic (GPD1, P21695); 1-acyl-sn-glycerol-3-phosphate acyltransferase alpha (AGPAT1, Q99943); Diacylglycerol O-acyltransferase 1 (DGAT1, O75907); Phosphatidate phosphatase LPIN1 (LPIN1, Q14693)

Metabolites:
Coenzyme A; DG(10:0/i-16:0/0:0); Decanoyl-CoA; Dihydroxyacetone phosphate; Glycerol 3-phosphate; Hydrogen Ion; Isododecanoyl-CoA; Isohexadecanoyl-CoA; LPA(10:0/0:0); NAD; NADH; PA(10:0/i-16:0); Phosphate; TG(10:0/i-16:0/i-12:0); Water

References:
PMID 18238778, PMID 21873652, PMID 16214399, PMID 8944226, PMID 24549054, PMID 7772607, PMID 14702039, PMID 17974005